Reactions with no subsystem in Escherichia coli str. K-12 substr. MG1655 (part 14 of 16)
Subsystem of ecModel of iML1515 (HanhanXioyoge/ECOMAP), a genome-scale metabolic model of Escherichia coli str. K-12 substr. MG1655. It holds 3793 reactions and 1259 genes.

2759. Molybdate transport via ABC system (periplasm) (No1)
   9.7466e-07 prot_P0AEB0 + 9.7466e-07 prot_P16676 + 9.7466e-07 prot_P16701 + 9.7466e-07 prot_P0AG78 + pmet_MOBDabcpp → H+ + ADP + Phosphate + Molybdate  (cytosol)
   Genes: cysU [b2424] and cysA [b2422] and cysW [b2423] and sbp [b3917]

2760. Molybdate transport via ABC system (periplasm) (No3)
   9.7466e-07 prot_P0AEB0 + 9.7466e-07 prot_P16676 + 9.7466e-07 prot_P16700 + 9.7466e-07 prot_P16701 + pmet_MOBDabcpp → H+ + ADP + Phosphate + Molybdate  (cytosol)
   Genes: cysW [b2423] and cysP [b2425] and cysA [b2422] and cysU [b2424]

2761. Selenatenate transport via ABC system (periplasm) (No1)
   9.7466e-07 prot_P0AEB0 + 9.7466e-07 prot_P16676 + 9.7466e-07 prot_P16700 + 9.7466e-07 prot_P16701 + pmet_SELabcpp → H+ + ADP + Phosphate + Selenate  (cytosol)
   Genes: cysP [b2425] and cysW [b2423] and cysA [b2422] and cysU [b2424]

2762. Selenatenate transport via ABC system (periplasm) (No2)
   9.7466e-07 prot_P0AEB0 + 9.7466e-07 prot_P16676 + 9.7466e-07 prot_P16701 + 9.7466e-07 prot_P0AG78 + pmet_SELabcpp → H+ + ADP + Phosphate + Selenate  (cytosol)
   Genes: sbp [b3917] and cysW [b2423] and cysA [b2422] and cysU [b2424]

2763. Selenite ABC transporter (periplasm) (No1)
   9.7466e-07 prot_P0AEB0 [cytosol] + 9.7466e-07 prot_P16676 [cytosol] + 9.7466e-07 prot_P16700 [cytosol] + 9.7466e-07 prot_P16701 [cytosol] + pmet_SLNTabcpp [periplasm] → H+ [cytosol] + ADP [cytosol] + Phosphate [cytosol] + Selenite [cytosol]
   Genes: cysP [b2425] and cysW [b2423] and cysA [b2422] and cysU [b2424]

2764. Selenite ABC transporter (periplasm) (No2)
   9.7466e-07 prot_P0AEB0 [cytosol] + 9.7466e-07 prot_P16676 [cytosol] + 9.7466e-07 prot_P16701 [cytosol] + 9.7466e-07 prot_P0AG78 [cytosol] + pmet_SLNTabcpp [periplasm] → H+ [cytosol] + ADP [cytosol] + Phosphate [cytosol] + Selenite [cytosol]
   Genes: sbp [b3917] and cysW [b2423] and cysA [b2422] and cysU [b2424]

2765. prot_P0AEB2_exchange
   → prot_P0AEB2  (cytosol)
   Genes: dacA [b0632]

2766. prot_P0AED7_exchange
   → prot_P0AED7  (cytosol)
   Genes: dapE [b2472]

2767. prot_P0AEE5_exchange
   → prot_P0AEE5  (cytosol)
   Genes: mglB [b2150]

2768. prot_P0AEG6_exchange
   → prot_P0AEG6  (cytosol)
   Genes: dsbC [b2893]

2769. prot_P0AEI6_exchange
   → prot_P0AEI6  (cytosol)
   Genes: nudJ [b1134]

2770. prot_P0AEJ2_exchange
   → prot_P0AEJ2  (cytosol)
   Genes: entC [b0593]

2771. prot_P0AEJ6_exchange
   → prot_P0AEJ6  (cytosol)
   Genes: eutB [b2441]

2772. prot_P0AEK2_exchange
   → prot_P0AEK2  (cytosol)
   Genes: fabG [b1093]

2773. prot_P0AEK4_exchange
   → prot_P0AEK4  (cytosol)
   Genes: fabI [b1288]

2774. prot_P0AEK7_exchange
   → prot_P0AEK7  (cytosol)
   Genes: fdnI [b1476]

2775. prot_P0AEL0_exchange
   → prot_P0AEL0  (cytosol)
   Genes: fdoI [b3892]

2776. prot_P0AEL6_exchange
   → prot_P0AEL6  (cytosol)
   Genes: fepB [b0592]

2777. Fe-enterobactin transport via ABC system (periplasm) (No1)
   ATP [cytosol] + Fe-enterobactin [periplasm] + H2O [cytosol] + 9.7466e-07 prot_P0AEL6 [cytosol] + 9.7466e-07 prot_P23876 [cytosol] + 9.7466e-07 prot_P23877 [cytosol] + 9.7466e-07 prot_P23878 [cytosol] → H+ [cytosol] + ADP [cytosol] + Phosphate [cytosol] + Fe-enterobactin [cytosol]
   Genes: fepD [b0590] and fepG [b0589] and fepB [b0592] and fepC [b0588]

2778. Fe-enterobactin reduction via nadph (No1)
   NADPH + 2 Fe-enterobactin + 0.023373 prot_Q46871 → H+ + 2 Fe2+ + NADP + 2 Enterochelin  (cytosol)
   Genes: nfeF [b3070]

2779. 23dhbsz3 Fe III transport via ABC system periplasm (No1)
   ATP [cytosol] + H2O [cytosol] + 2-3-dihydroxybenzoylserine trimer-Fe-III [periplasm] + 9.7466e-07 prot_P0AEL6 [cytosol] + 9.7466e-07 prot_P23876 [cytosol] + 9.7466e-07 prot_P23877 [cytosol] + 9.7466e-07 prot_P23878 [cytosol] → H+ [cytosol] + ADP [cytosol] + Phosphate [cytosol] + 2-3-dihydroxybenzoylserine trimer-Fe-III [cytosol]
   Genes: fepD [b0590] and fepC [b0588] and fepG [b0589] and fepB [b0592]

2780. Fe(III)-(2,3-dihydroxybenzoylserine)3 reductase via NADPH (No1)
   NADPH + 2 2-3-dihydroxybenzoylserine trimer-Fe-III + 0.023373 prot_Q46871 → 3 H+ + 2 Fe2+ + 2 2-3-dihydroxybenzoylserine trimer + NADP  (cytosol)
   Genes: nfeF [b3070]

2781. prot_P0AEM9_exchange
   → prot_P0AEM9  (cytosol)
   Genes: tcyJ [b1920]

2782. L-cysteine uptake via ABC system (periplasm) (No1)
   ATP [cytosol] + L-Cysteine [periplasm] + H2O [cytosol] + 9.7466e-07 prot_P0AEM9 [cytosol] + 9.7466e-07 prot_P0AFT2 [cytosol] + 9.7466e-07 prot_P37774 [cytosol] → H+ [cytosol] + ADP [cytosol] + Phosphate [cytosol] + L-Cysteine [cytosol]
   Genes: tcyJ [b1920] and tcyL [b1918] and tcyN [b1917]

2783. prot_P0AEN1_exchange
   → prot_P0AEN1  (cytosol)
   Genes: fre [b3844]

2784. FAD reductase (No1)
   H+ + NADH + FAD + 0.0016534 prot_P0AEN1 → FADH2 + NAD+  (cytosol)
   Genes: fre [b3844]

2785. Fe(III) reduction (No1)
   FADH2 + 2 Fe3+ + 0.0016534 prot_P0AEN1 → 2 H+ + 2 Fe2+ + FAD  (cytosol)
   Genes: fre [b3844]

2786. prot_P0AEP3_exchange
   → prot_P0AEP3  (cytosol)
   Genes: galU [b1236]

2787. prot_P0AEP7_exchange
   → prot_P0AEP7  (cytosol)
   Genes: gcl [b0507]

2788. prot_P0AEP9_exchange
   → prot_P0AEP9  (cytosol)
   Genes: glcD [b2979]

2789. prot_P0AEQ3_exchange
   → prot_P0AEQ3  (cytosol)
   Genes: glnH [b0811]

2790. L-glutamine transport via ABC system (periplasm) (No1)
   ATP [cytosol] + L-Glutamine [periplasm] + H2O [cytosol] + 9.7466e-07 prot_P0AEQ3 [cytosol] + 9.7466e-07 prot_P0AEQ6 [cytosol] + 9.7466e-07 prot_P10346 [cytosol] → H+ [cytosol] + ADP [cytosol] + Phosphate [cytosol] + L-Glutamine [cytosol]
   Genes: glnQ [b0809] and glnH [b0811] and glnP [b0810]

2791. prot_P0AEQ6_exchange
   → prot_P0AEQ6  (cytosol)
   Genes: glnP [b0810]

2792. prot_P0AER3_exchange
   → prot_P0AER3  (cytosol)
   Genes: gltJ [b0654]

2793. prot_P0AER5_exchange
   → prot_P0AER5  (cytosol)
   Genes: gltK [b0653]

2794. prot_P0AES0_exchange
   → prot_P0AES0  (cytosol)
   Genes: gss [b2988]

2795. prot_P0AES2_exchange
   → prot_P0AES2  (cytosol)
   Genes: gudD [b2787]

2796. prot_P0AET8_exchange
   → prot_P0AET8  (cytosol)
   Genes: hdhA [b1619]

2797. 7-?-hydroxysteroid dehydrogenase (No1)
   NAD+ + Cholate c + 1.8396e-06 prot_P0AET8 → H+ + 3?,12?-dihydroxy-7-oxo-5?-cholan-24-oate + NADH  (cytosol)
   Genes: hdhA [b1619]

2798. prot_P0AEU0_exchange
   → prot_P0AEU0  (cytosol)
   Genes: hisJ [b2309]

2799. prot_P0AEU3_exchange
   → prot_P0AEU3  (cytosol)
   Genes: hisM [b2307]

2800. prot_P0AEW4_exchange
   → prot_P0AEW4  (cytosol)
   Genes: cpdA [b3032]

2801. prot_P0AEW6_exchange
   → prot_P0AEW6  (cytosol)
   Genes: gsk [b0477]

2802. prot_P0AEW9_exchange
   → prot_P0AEW9  (cytosol)
   Genes: fruK [b2168]

2803. Fructose-1-phosphate kinase (No1)
   D-Fructose 1-phosphate + ATP + 4.7281e-06 prot_P0AEW9 → H+ + ADP + D-Fructose 1,6-bisphosphate  (cytosol)
   Genes: fruK [b2168]

2804. prot_P0AEX9_exchange
   → prot_P0AEX9  (cytosol)
   Genes: malE [b4034]

2805. prot_P0AEY3_exchange
   → prot_P0AEY3  (cytosol)
   Genes: mazG [b2781]

2806. prot_P0AEZ1_exchange
   → prot_P0AEZ1  (cytosol)
   Genes: metF [b3941]

2807. prot_P0AEZ7_exchange
   → prot_P0AEZ7  (cytosol)
   Genes: mltD [b0211]

2808. prot_P0AF01_exchange
   → prot_P0AF01  (cytosol)
   Genes: modB [b0764]

2809. prot_P0AF03_exchange
   → prot_P0AF03  (cytosol)
   Genes: mog [b0009]

2810. prot_P0AF12_exchange
   → prot_P0AF12  (cytosol)
   Genes: mtn [b0159]

2811. prot_P0AF16_exchange
   → prot_P0AF16  (cytosol)
   Genes: murJ [b1069]

2812. prot_P0AF18_exchange
   → prot_P0AF18  (cytosol)
   Genes: nagA [b0677]

2813. prot_P0AF24_exchange
   → prot_P0AF24  (cytosol)
   Genes: umpH [b0675]

2814. prot_P0AF26_exchange
   → prot_P0AF26  (cytosol)
   Genes: narJ [b1226]

2815. prot_P0AF32_exchange
   → prot_P0AF32  (cytosol)
   Genes: narV [b1465]

2816. Nitrate reductase (Ubiquinol-8) (periplasm) (No1)
   7.3099e-05 prot_P0AF32 [cytosol] + 7.3099e-05 prot_P19317 [cytosol] + 7.3099e-05 prot_P19318 [cytosol] + 7.3099e-05 prot_P19319 [cytosol] + pmet_NO3R1pp [cytosol] → 2 H+ [periplasm] + H2O [cytosol] + Ubiquinone-8 [cytosol] + Nitrite [cytosol]
   Genes: narW [b1466] and narY [b1467] and narZ [b1468] and narV [b1465]

2817. prot_P0AF98_exchange
   → prot_P0AF98  (cytosol)
   Genes: lptF [b4261]

2818. prot_P0AFA9_exchange
   → prot_P0AFA9  (cytosol)
   Genes: nikC [b3478]

2819. Nickel transport via ABC system (uptake, periplasm) (No1)
   pmet_NI2uabcpp + 9.7466e-07 prot_P0AFA9 + 9.7466e-07 prot_P33590 + 9.7466e-07 prot_P33591 + 9.7466e-07 prot_P33593 + 9.7466e-07 prot_P33594 → H+ + Nickel + ADP + Phosphate  (cytosol)
   Genes: nikB [b3477] and nikA [b3476] and nikE [b3480] and nikD [b3479] and nikC [b3478]

2820. prot_P0AFC0_exchange
   → prot_P0AFC0  (cytosol)
   Genes: nudB [b1865]

2821. prot_P0AFC3_exchange
   → prot_P0AFC3  (cytosol)
   Genes: nuoA [b2288]

2822. NADH dehydrogenase (ubiquinone-8 & 3 protons) (periplasm) (No1)
   4 H+ [cytosol] + Ubiquinone-8 [cytosol] + NADH [cytosol] + 1.8519e-07 prot_P0AFC3 [cytosol] + 1.8519e-07 prot_P0AFC7 [cytosol] + 1.8519e-07 prot_P0AFD1 [cytosol] + 1.8519e-07 prot_P0AFD4 [cytosol] + 1.8519e-07 prot_P0AFD6 [cytosol] + 1.8519e-07 prot_P0AFE0 [cytosol] + 1.8519e-07 prot_P0AFE4 [cytosol] + 1.8519e-07 prot_P0AFE8 [cytosol] + 1.8519e-07 prot_P0AFF0 [cytosol] + 1.8519e-07 prot_P31979 [cytosol] + 1.8519e-07 prot_P33599 [cytosol] + 1.8519e-07 prot_P33602 [cytosol] + 1.8519e-07 prot_P33607 [cytosol] → 3 H+ [periplasm] + NAD+ [cytosol] + Ubiquinol-8 [cytosol]
   Genes: nuoJ [b2280] and nuoI [b2281] and nuoB [b2287] and nuoA [b2288] and nuoH [b2282] and nuoM [b2277] and nuoK [b2279] and nuoF [b2284] and nuoL [b2278] and nuoN [b2276] and nuoG [b2283] and nuoC [b2286] and nuoE [b2285]

2823. prot_P0AFC7_exchange
   → prot_P0AFC7  (cytosol)
   Genes: nuoB [b2287]

2824. prot_P0AFD1_exchange
   → prot_P0AFD1  (cytosol)
   Genes: nuoE [b2285]

2825. prot_P0AFD4_exchange
   → prot_P0AFD4  (cytosol)
   Genes: nuoH [b2282]

2826. prot_P0AFD6_exchange
   → prot_P0AFD6  (cytosol)
   Genes: nuoI [b2281]

2827. prot_P0AFE0_exchange
   → prot_P0AFE0  (cytosol)
   Genes: nuoJ [b2280]

2828. prot_P0AFE4_exchange
   → prot_P0AFE4  (cytosol)
   Genes: nuoK [b2279]

2829. prot_P0AFE8_exchange
   → prot_P0AFE8  (cytosol)
   Genes: nuoM [b2277]

2830. prot_P0AFF0_exchange
   → prot_P0AFF0  (cytosol)
   Genes: nuoN [b2276]

2831. prot_P0AFG3_exchange
   → prot_P0AFG3  (cytosol)
   Genes: sucA [b0726]

2832. prot_P0AFG6_exchange
   → prot_P0AFG6  (cytosol)
   Genes: sucB [b0727]

2833. prot_P0AFG8_exchange
   → prot_P0AFG8  (cytosol)
   Genes: aceE [b0114]

2834. prot_P0AFI0_exchange
   → prot_P0AFI0  (cytosol)
   Genes: oxc [b2373]

2835. prot_P0AFI5_exchange
   → prot_P0AFI5  (cytosol)
   Genes: pbpG [b2134]

2836. prot_P0AFI7_exchange
   → prot_P0AFI7  (cytosol)
   Genes: pdxH [b1638]

2837. prot_P0AFK4_exchange
   → prot_P0AFK4  (cytosol)
   Genes: potB [b1125]

2838. Putrescine transport via ABC system (periplasm) (No3)
   pmet_PTRCabcpp [periplasm] + 0.00092593 prot_P0AFK4 [cytosol] + 0.00092593 prot_P0AFK6 [cytosol] + 0.00092593 prot_P0AFK9 [cytosol] + 0.00092593 prot_P69874 [cytosol] → H+ [cytosol] + ADP [cytosol] + Phosphate [cytosol] + Putrescine [cytosol]
   Genes: potC [b1124] and potB [b1125] and potA [b1126] and potD [b1123]

2839. Spermidine transport via ABC system (periplasm) (No1)
   0.00092593 prot_P0AFK4 + 0.00092593 prot_P0AFK6 + 0.00092593 prot_P0AFK9 + 0.00092593 prot_P69874 + pmet_SPMDabcpp → H+ + ADP + Phosphate + Spermidine  (cytosol)
   Genes: potC [b1124] and potD [b1123] and potB [b1125] and potA [b1126]

2840. prot_P0AFK6_exchange
   → prot_P0AFK6  (cytosol)
   Genes: potC [b1124]

2841. prot_P0AFK9_exchange
   → prot_P0AFK9  (cytosol)
   Genes: potD [b1123]

2842. prot_P0AFL1_exchange
   → prot_P0AFL1  (cytosol)
   Genes: potI [b0857]

2843. Putrescine transport via ABC system (periplasm) (No2)
   pmet_PTRCabcpp [periplasm] + 0.00092593 prot_P0AFL1 [cytosol] + 0.00092593 prot_P31133 [cytosol] + 0.00092593 prot_P31134 [cytosol] + 0.00092593 prot_P31135 [cytosol] → H+ [cytosol] + ADP [cytosol] + Phosphate [cytosol] + Putrescine [cytosol]
   Genes: potI [b0857] and potF [b0854] and potG [b0855] and potH [b0856]

2844. prot_P0AFL6_exchange
   → prot_P0AFL6  (cytosol)
   Genes: ppx [b2502]

2845. prot_P0AFM2_exchange
   → prot_P0AFM2  (cytosol)
   Genes: proX [b2679]

2846. L-proline transport via ABC system (periplasm) (No1)
   ATP [cytosol] + L-Proline [periplasm] + H2O [cytosol] + 0.0011111 prot_P0AFM2 [cytosol] + 0.0011111 prot_P14175 [cytosol] + 0.0011111 prot_P14176 [cytosol] → H+ [cytosol] + ADP [cytosol] + Phosphate [cytosol] + L-Proline [cytosol]
   Genes: proW [b2678] and proV [b2677] and proX [b2679]

2847. L-carnitine transport via ABC system (periplasm) (No1)
   ATP [cytosol] + L-Carnitine [periplasm] + H2O [cytosol] + 0.0011111 prot_P0AFM2 [cytosol] + 0.0011111 prot_P14175 [cytosol] + 0.0011111 prot_P14176 [cytosol] → H+ [cytosol] + ADP [cytosol] + Phosphate [cytosol] + L-Carnitine [cytosol]
   Genes: proV [b2677] and proX [b2679] and proW [b2678]

2848. Gamma-butyrobetainyl-CoA: carnitine CoA transferase (No1)
   Gamma-butyrobetainyl-CoA + L-Carnitine + 3.2887e-07 prot_P31572 → Gamma-butyrobetaine + L-Carnitinyl-CoA  (cytosol)
   Genes: caiB [b0038]

2849. Carnityl-CoA dehydratse (No1)
   L-Carnitinyl-CoA + 2.7371e-07 prot_P31551 → H2O + Crotonobetainyl-CoA  (cytosol)
   Genes: caiD [b0036]

2850. Crotonobetainyl-CoA: carnitine CoA transferase (No1)
   L-Carnitine + Crotonobetainyl-CoA + 3.2887e-07 prot_P31572 → Crotonobetaine + L-Carnitinyl-CoA  (cytosol)
   Genes: caiB [b0038]

2851. Carnitine-CoA racemase (No1)
   L-Carnitinyl-CoA + 2.7371e-07 prot_P31551 → D-carnitinyl-CoA  (cytosol)
   Genes: caiD [b0036]

2852. Carnitine-CoA racemase (reversible) (No1)
   D-carnitinyl-CoA + 2.7371e-07 prot_P31551 → L-Carnitinyl-CoA  (cytosol)
   Genes: caiD [b0036]

2853. Gamma-butyrobetainyl-CoA: carnitine CoA transferase (reversible) (No1)
   Gamma-butyrobetaine + L-Carnitinyl-CoA + 3.2887e-07 prot_P31572 → Gamma-butyrobetainyl-CoA + L-Carnitine  (cytosol)
   Genes: caiB [b0038]

2854. Carnitine-CoA Ligase (No1)
   ATP + L-Carnitine + CoA + 0.0095785 prot_P31552 → ADP + Phosphate + L-Carnitinyl-CoA  (cytosol)
   Genes: caiC [b0037]

2855. Crotonobetainyl-CoA: carnitine CoA transferase (reversible) (No1)
   Crotonobetaine + L-Carnitinyl-CoA + 3.2887e-07 prot_P31572 → L-Carnitine + Crotonobetainyl-CoA  (cytosol)
   Genes: caiB [b0038]

2856. Carnityl-CoA dehydratse (reversible) (No1)
   H2O + Crotonobetainyl-CoA + 2.7371e-07 prot_P31551 → L-Carnitinyl-CoA  (cytosol)
   Genes: caiD [b0036]

2857. Crotonobetaine-CoA Ligase (No1)
   Crotonobetaine + ATP + CoA + 0.0095785 prot_P31552 → ADP + Phosphate + Crotonobetainyl-CoA  (cytosol)
   Genes: caiC [b0037]

2858. D-carnitine transport via ABC system (periplasm) (No1)
   D-Carnitine [periplasm] + ATP [cytosol] + H2O [cytosol] + 0.0011111 prot_P0AFM2 [cytosol] + 0.0011111 prot_P14175 [cytosol] + 0.0011111 prot_P14176 [cytosol] → H+ [cytosol] + ADP [cytosol] + Phosphate [cytosol] + D-Carnitine [cytosol]
   Genes: proV [b2677] and proX [b2679] and proW [b2678]

2859. D-Carnitine-CoA Ligase (No1)
   ATP + D-Carnitine + CoA + 0.0095785 prot_P31552 → ADP + Phosphate + D-carnitinyl-CoA  (cytosol)
   Genes: caiC [b0037]

2860. Crotonobetaine transport via ABC system (periplasm) (No1)
   Crotonobetaine [periplasm] + ATP [cytosol] + H2O [cytosol] + 0.0011111 prot_P0AFM2 [cytosol] + 0.0011111 prot_P14175 [cytosol] + 0.0011111 prot_P14176 [cytosol] → H+ [cytosol] + ADP [cytosol] + Crotonobetaine [cytosol] + Phosphate [cytosol]
   Genes: proV [b2677] and proW [b2678] and proX [b2679]

2861. Glycine betaine transport via ABC system (periplasm) (No2)
   9.7466e-07 prot_P0AFM2 + 9.7466e-07 prot_P14175 + 9.7466e-07 prot_P14176 + pmet_GLYBabcpp → H+ + Glycine betaine + ADP + Phosphate  (cytosol)
   Genes: proX [b2679] and proV [b2677] and proW [b2678]

2862. prot_P0AFP4_exchange
   → prot_P0AFP4  (cytosol)
   Genes: ybbO [b0493]

2863. prot_P0AFQ5_exchange
   → prot_P0AFQ5  (cytosol)
   Genes: rutC [b1010]

2864. prot_P0AFR9_exchange
   → prot_P0AFR9  (cytosol)
   Genes: ydcV [b1443]

2865. Putrescine transport via ABC system (periplasm) (No1)
   pmet_PTRCabcpp [periplasm] + 0.00092593 prot_P0AFR9 [cytosol] + 0.00092593 prot_P76108 [cytosol] + 0.00092593 prot_P77156 [cytosol] + 0.00092593 prot_P77795 [cytosol] → H+ [cytosol] + ADP [cytosol] + Phosphate [cytosol] + Putrescine [cytosol]
   Genes: ydcT [b1441] and ydcS [b1440] and ydcU [b1442] and ydcV [b1443]

2866. Spermidine transport via ABC system (periplasm) (No2)
   0.00092593 prot_P0AFR9 + 0.00092593 prot_P76108 + 0.00092593 prot_P77156 + 0.00092593 prot_P77795 + pmet_SPMDabcpp → H+ + ADP + Phosphate + Spermidine  (cytosol)
   Genes: ydcT [b1441] and ydcV [b1443] and ydcU [b1442] and ydcS [b1440]

2867. prot_P0AFS1_exchange
   → prot_P0AFS1  (cytosol)
   Genes: lsrD [b1515]

2868. Autoinducer-2 ABC transporter (No1)
   (2R,4S)-2-methyl-2,3,3,4-tetrahydroxytetrahydrofuran [periplasm] + ATP [cytosol] + H2O [cytosol] + 9.7466e-07 prot_P0AFS1 [cytosol] + 9.7466e-07 prot_P76142 [cytosol] + 9.7466e-07 prot_P77257 [cytosol] + 9.7466e-07 prot_P77672 [cytosol] → H+ [cytosol] + (2R,4S)-2-methyl-2,3,3,4-tetrahydroxytetrahydrofuran [cytosol] + ADP [cytosol] + Phosphate [cytosol]
   Genes: lsrD [b1515] and lsrB [b1516] and lsrA [b1513] and lsrC [b1514]

2869. prot_P0AFS3_exchange
   → prot_P0AFS3  (cytosol)
   Genes: folM [b1606]

2870. prot_P0AFS9_exchange
   → prot_P0AFS9  (cytosol)
   Genes: mepM [b1856]

2871. prot_P0AFT2_exchange
   → prot_P0AFT2  (cytosol)
   Genes: tcyL [b1918]

2872. prot_P0AFU8_exchange
   → prot_P0AFU8  (cytosol)
   Genes: ribC [b1662]

2873. prot_P0AFV4_exchange
   → prot_P0AFV4  (cytosol)
   Genes: mepS [b2175]

2874. prot_P0AG00_exchange
   → prot_P0AG00  (cytosol)
   Genes: wzzE [b3785]

2875. prot_P0AG07_exchange
   → prot_P0AG07  (cytosol)
   Genes: rpe [b3386]

2876. prot_P0AG16_exchange
   → prot_P0AG16  (cytosol)
   Genes: purF [b2312]

2877. prot_P0AG18_exchange
   → prot_P0AG18  (cytosol)
   Genes: purE [b0523]

2878. prot_P0AG20_exchange
   → prot_P0AG20  (cytosol)
   Genes: relA [b2784]

2879. GTP diphosphokinase (No1)
   ATP + GTP + 2.1872e-06 prot_P0AG20 → H+ + Guanosine 3'-diphosphate 5'-triphosphate + AMP C10H12N5O7P  (cytosol)
   Genes: relA [b2784]

2880. Guanosine-5'-triphosphate,3'-diphosphate diphosphatase (No1)
   Guanosine 3'-diphosphate 5'-triphosphate + H2O + 0.00025253 prot_P25552 → H+ + Phosphate + Guanosine 3',5'-bis(diphosphate)  (cytosol)
   Genes: gpp [b3779]

2881. Guanosine 3'-diphosphate 5'-triphosphate 3'-diphosphatase (No1)
   Guanosine 3'-diphosphate 5'-triphosphate + H2O + 2.1872e-06 prot_P0AG24 → Diphosphate + GTP  (cytosol)
   Genes: spoT [b3650]

2882. prot_P0AG24_exchange
   → prot_P0AG24  (cytosol)
   Genes: spoT [b3650]

2883. prot_P0AG40_exchange
   → prot_P0AG40  (cytosol)
   Genes: ribF [b0025]

2884. prot_P0AG78_exchange
   → prot_P0AG78  (cytosol)
   Genes: sbp [b3917]

2885. prot_P0AG80_exchange
   → prot_P0AG80  (cytosol)
   Genes: ugpB [b3453]

2886. Sn-Glycerol 3-phosphate transport via ABC system (periplasm) (No1)
   ATP [cytosol] + H2O [cytosol] + Glycerol 3-phosphate [periplasm] + 9.7466e-07 prot_P0AG80 [cytosol] + 9.7466e-07 prot_P10905 [cytosol] + 9.7466e-07 prot_P10906 [cytosol] + 9.7466e-07 prot_P10907 [cytosol] → H+ [cytosol] + Glycerol 3-phosphate [cytosol] + ADP [cytosol] + Phosphate [cytosol]
   Genes: ugpB [b3453] and ugpA [b3452] and ugpE [b3451] and ugpC [b3450]

2887. Sn-glycerol-3-phosphoglycerol transport via ABC system (periplasm) (No1)
   ATP [cytosol] + H2O [cytosol] + Glycerophosphoglycerol [periplasm] + 9.7466e-07 prot_P0AG80 [cytosol] + 9.7466e-07 prot_P10905 [cytosol] + 9.7466e-07 prot_P10906 [cytosol] + 9.7466e-07 prot_P10907 [cytosol] → H+ [cytosol] + Glycerophosphoglycerol [cytosol] + ADP [cytosol] + Phosphate [cytosol]
   Genes: ugpB [b3453] and ugpC [b3450] and ugpE [b3451] and ugpA [b3452]

2888. Sn-glycerol-3-phosphoethanolamine transport via ABC system (periplasm) (No1)
   ATP [cytosol] + H2O [cytosol] + Sn-Glycero-3-phospho-1-inositol [periplasm] + 9.7466e-07 prot_P0AG80 [cytosol] + 9.7466e-07 prot_P10905 [cytosol] + 9.7466e-07 prot_P10906 [cytosol] + 9.7466e-07 prot_P10907 [cytosol] → H+ [cytosol] + ADP [cytosol] + Phosphate [cytosol] + Sn-Glycero-3-phospho-1-inositol [cytosol]
   Genes: ugpB [b3453] and ugpC [b3450] and ugpE [b3451] and ugpA [b3452]

2889. Glycerophosphodiester phosphodiesterase (Glycerophosphoinositol) (No1)
   H2O + Sn-Glycero-3-phospho-1-inositol + 8.4175e-05 prot_P10908 → H+ + Glycerol 3-phosphate + Myo-Inositol  (cytosol)
   Genes: ugpQ [b3449]

2890. Sn-glycerol-3-phosphoserine transport via ABC system (periplasm) (No1)
   ATP [cytosol] + H2O [cytosol] + Glycerophosphoserine [periplasm] + 9.7466e-07 prot_P0AG80 [cytosol] + 9.7466e-07 prot_P10905 [cytosol] + 9.7466e-07 prot_P10906 [cytosol] + 9.7466e-07 prot_P10907 [cytosol] → H+ [cytosol] + Glycerophosphoserine [cytosol] + ADP [cytosol] + Phosphate [cytosol]
   Genes: ugpB [b3453] and ugpC [b3450] and ugpE [b3451] and ugpA [b3452]

2891. Glycerophosphodiester phosphodiesterase (Glycerophosphoserine) (No1)
   Glycerophosphoserine + H2O + 9.9206e-05 prot_P10908 → H+ + Glycerol 3-phosphate + L-Serine  (cytosol)
   Genes: ugpQ [b3449]

2892. Sn-glycerol-3-phosphoethanolamine transport via ABC system (periplasm) (No1)
   Sn-Glycero-3-phosphoethanolamine [periplasm] + ATP [cytosol] + H2O [cytosol] + 9.7466e-07 prot_P0AG80 [cytosol] + 9.7466e-07 prot_P10905 [cytosol] + 9.7466e-07 prot_P10906 [cytosol] + 9.7466e-07 prot_P10907 [cytosol] → H+ [cytosol] + ADP [cytosol] + Phosphate [cytosol] + Sn-Glycero-3-phosphoethanolamine [cytosol]
   Genes: ugpB [b3453] and ugpC [b3450] and ugpE [b3451] and ugpA [b3452]

2893. Sn-glycerol-3-phosphocholine transport via ABC system (periplasm) (No1)
   ATP [cytosol] + Sn-Glycero-3-phosphocholine [periplasm] + H2O [cytosol] + 9.7466e-07 prot_P0AG80 [cytosol] + 9.7466e-07 prot_P10905 [cytosol] + 9.7466e-07 prot_P10906 [cytosol] + 9.7466e-07 prot_P10907 [cytosol] → H+ [cytosol] + Sn-Glycero-3-phosphocholine [cytosol] + ADP [cytosol] + Phosphate [cytosol]
   Genes: ugpB [b3453] and ugpC [b3450] and ugpE [b3451] and ugpA [b3452]

2894. Glycerophosphodiester phosphodiesterase (Glycerophosphocholine) (No1)
   Sn-Glycero-3-phosphocholine + H2O + 8.4175e-05 prot_P10908 → H+ + Glycerol 3-phosphate + Choline C5H14NO  (cytosol)
   Genes: ugpQ [b3449]

2895. Choline dehydrogenase (No1)
   NAD+ + Choline C5H14NO + 1.0643e-06 prot_P17444 → H+ + Betaine aldehyde + NADH  (cytosol)
   Genes: betA [b0311]

2896. Betaine-aldehyde dehydrogenase (No1)
   NAD+ + H2O + Betaine aldehyde + 1.0643e-06 prot_P17445 → 2 H+ + Glycine betaine + NADH  (cytosol)
   Genes: betB [b0312]

2897. Betaine-aldehyde dehydrogenase (No1)
   NADP + H2O + Betaine aldehyde + 2.5253e-05 prot_P17445 → 2 H+ + Glycine betaine + NADPH  (cytosol)
   Genes: betB [b0312]

2898. Sn-Glycerol 2-phosphate transport via ABC system (periplasm) (No1)
   ATP [cytosol] + Glycerol 2-phosphate [periplasm] + H2O [cytosol] + 9.7466e-07 prot_P0AG80 [cytosol] + 9.7466e-07 prot_P10905 [cytosol] + 9.7466e-07 prot_P10906 [cytosol] + 9.7466e-07 prot_P10907 [cytosol] → H+ [cytosol] + ADP [cytosol] + Phosphate [cytosol] + Glycerol 2-phosphate [cytosol]
   Genes: ugpE [b3451] and ugpC [b3450] and ugpB [b3453] and ugpA [b3452]

2899. prot_P0AG82_exchange
   → prot_P0AG82  (cytosol)
   Genes: pstS [b3728]

2900. prot_P0AG84_exchange
   → prot_P0AG84  (cytosol)
   Genes: yghA [b3003]

2901. prot_P0AGB0_exchange
   → prot_P0AGB0  (cytosol)
   Genes: serB [b4388]

2902. prot_P0AGC3_exchange
   → prot_P0AGC3  (cytosol)
   Genes: slt [b4392]

2903. prot_P0AGC5_exchange
   → prot_P0AGC5  (cytosol)
   Genes: mltF [b2558]

2904. prot_P0AGD1_exchange
   → prot_P0AGD1  (cytosol)
   Genes: sodC [b1646]

2905. prot_P0AGD3_exchange
   → prot_P0AGD3  (cytosol)
   Genes: sodB [b1656]

2906. prot_P0AGE6_exchange
   → prot_P0AGE6  (cytosol)
   Genes: yieF [b3713]

2907. prot_P0AGE9_exchange
   → prot_P0AGE9  (cytosol)
   Genes: sucD [b0729]

2908. prot_P0AGF6_exchange
   → prot_P0AGF6  (cytosol)
   Genes: tdcB [b3117]

2909. prot_P0AGG0_exchange
   → prot_P0AGG0  (cytosol)
   Genes: thiL [b0417]

2910. prot_P0AGG2_exchange
   → prot_P0AGG2  (cytosol)
   Genes: tesB [b0452]

2911. prot_P0AGG4_exchange
   → prot_P0AGG4  (cytosol)
   Genes: trxC [b2582]

2912. prot_P0AGH8_exchange
   → prot_P0AGH8  (cytosol)
   Genes: pstC [b3727]

2913. prot_P0AGI1_exchange
   → prot_P0AGI1  (cytosol)
   Genes: rbsC [b3750]

2914. prot_P0AGI4_exchange
   → prot_P0AGI4  (cytosol)
   Genes: xylH [b3568]

2915. D-xylose transport via ABC system (periplasm) (No1)
   ATP [cytosol] + D-Xylose [periplasm] + H2O [cytosol] + 9.7466e-07 prot_P0AGI4 [cytosol] + 9.7466e-07 prot_P37387 [cytosol] + 9.7466e-07 prot_P37388 [cytosol] → H+ [cytosol] + ADP [cytosol] + Phosphate [cytosol] + D-Xylose [cytosol]
   Genes: xylF [b3566] and xylH [b3568] and xylG [b3567]

2916. prot_P0AGK1_exchange
   → prot_P0AGK1  (cytosol)
   Genes: ubiA [b4040]

2917. prot_P0C066_exchange
   → prot_P0C066  (cytosol)
   Genes: mltC [b2963]

2918. prot_P0C0T5_exchange
   → prot_P0C0T5  (cytosol)
   Genes: mepA [b2328]

2919. prot_P0C7L2_exchange
   → prot_P0C7L2  (cytosol)
   Genes: paaJ [b1397]

2920. 3-oxo-5,6-dehydrosuberyl-CoA thiolase (No1)
   3-oxo-5,6-dehydrosuberyl-CoA + CoA + 3.5613e-05 prot_P77467 + 3.5613e-05 prot_P0C7L2 → Acetyl-CoA + 2,3-dehydroadipyl-CoA  (cytosol)
   Genes: paaJ [b1397] and paaG [b1394]

2921. 2,3-dehydroadipyl-CoA hydratase (No1)
   H2O + 2,3-dehydroadipyl-CoA + 4.0784e-08 prot_P76082 → (3S)-3-Hydroxyadipyl-CoA  (cytosol)
   Genes: paaF [b1393]

2922. 3-hydroxyadipyl-CoA dehydrogenase (NAD+) (No1)
   NAD+ + (3S)-3-Hydroxyadipyl-CoA + 9.6451e-07 prot_P76083 → H+ + 3-Oxoadipyl-CoA + NADH  (cytosol)
   Genes: paaH [b1395]

2923. 3-oxoadipyl-CoA thiolase (No1)
   3-Oxoadipyl-CoA + CoA + 3.5613e-05 prot_P0C7L2 → Acetyl-CoA + Succinyl-CoA  (cytosol)
   Genes: paaJ [b1397]

2924. 3-hydroxyadipyl-CoA dehydrogenase (NAD+) (reversible) (No1)
   H+ + 3-Oxoadipyl-CoA + NADH + 3.8052e-07 prot_P76083 → NAD+ + (3S)-3-Hydroxyadipyl-CoA  (cytosol)
   Genes: paaH [b1395]

2925. 2,3-dehydroadipyl-CoA hydratase (reversible) (No1)
   (3S)-3-Hydroxyadipyl-CoA + 4.0784e-08 prot_P76082 → H2O + 2,3-dehydroadipyl-CoA  (cytosol)
   Genes: paaF [b1393]

2926. prot_P0C8J6_exchange
   → prot_P0C8J6  (cytosol)
   Genes: gatY [b2096]

2927. prot_P0C8J8_exchange
   → prot_P0C8J8  (cytosol)
   Genes: gatZ [b2095]

2928. prot_P0C8K0_exchange
   → prot_P0C8K0  (cytosol)
   Genes: kbaZ [b3132]

2929. prot_P0C960_exchange
   → prot_P0C960  (cytosol)
   Genes: emtA [b1193]

2930. prot_P0CI31_exchange
   → prot_P0CI31  (cytosol)
   Genes: hcaB [b2541]

2931. prot_P0DP69_exchange
   → prot_P0DP69  (cytosol)
   Genes: phnE1 [b4104]

2932. Methylpshophonic acid abc transporter (No1)
   Methylphosphonic acid [periplasm] + ATP [cytosol] + H2O [cytosol] + 9.7466e-07 prot_P0DP69 [cytosol] + 9.7466e-07 prot_P16677 [cytosol] + 9.7466e-07 prot_P16682 [cytosol] → H+ [cytosol] + Methylphosphonic acid [cytosol] + ADP [cytosol] + Phosphate [cytosol]
   Genes: phnD [b4105] and phnE1 [b4104] and phnC [b4106]

2933. ?-D-ribose 1-methylphosphonate 5-triphosphate synthase (No1)
   Methylphosphonic acid + ATP + 0.00020886 prot_P16679 + 0.00020886 prot_P16685 + 0.00020886 prot_P16686 + 0.00020886 prot_P16687 → ?-D-ribose-1-methylphosphonate-5-triphosphate + Adenine  (cytosol)
   Genes: phnI [b4099] and phnL [b4096] and phnH [b4100] and phnG [b4101]

2934. RPnTP hydrolase (No1)
   ?-D-ribose-1-methylphosphonate-5-triphosphate + H2O + 1.8618e-07 prot_P16689 → H+ + ?-D-ribose-1-methylphosphonate 5-phosphate + Diphosphate  (cytosol)
   Genes: phnM [b4095]

2935. Carbon-phosphorous lyase (No1)
   ?-D-ribose-1-methylphosphonate 5-phosphate + 1.1111e-08 prot_P16688 → 5-phospho-?-D-ribose 1,2-cyclic phosphate + Methane  (cytosol)
   Genes: phnJ [b4098]

2936. 5-phospho-?-D-ribosyl 1,2-cyclic phosphate phosphodiesterase (No1)
   H2O + 5-phospho-?-D-ribose 1,2-cyclic phosphate + 6.7751e-05 prot_P16692 → H+ + D-Ribose 1,5-bisphosphate  (cytosol)
   Genes: phnP [b4092]

2937. Ribose-1,5-bisphosphokinase (No1)
   D-Ribose 1,5-bisphosphate + ATP + 8.5448e-05 prot_P16690 → ADP + 5-Phospho-alpha-D-ribose 1-diphosphate  (cytosol)
   Genes: phnN [b4094]

2938. prot_P10346_exchange
   → prot_P10346  (cytosol)
   Genes: glnQ [b0809]

2939. prot_P10371_exchange
   → prot_P10371  (cytosol)
   Genes: hisA [b2024]

2940. prot_P10378_exchange
   → prot_P10378  (cytosol)
   Genes: entE [b0594]

2941. prot_P10441_exchange
   → prot_P10441  (cytosol)
   Genes: lpxB [b0182]

2942. prot_P10902_exchange
   → prot_P10902  (cytosol)
   Genes: nadB [b2574]

2943. prot_P10905_exchange
   → prot_P10905  (cytosol)
   Genes: ugpA [b3452]

2944. prot_P10906_exchange
   → prot_P10906  (cytosol)
   Genes: ugpE [b3451]

2945. prot_P10907_exchange
   → prot_P10907  (cytosol)
   Genes: ugpC [b3450]

2946. prot_P10908_exchange
   → prot_P10908  (cytosol)
   Genes: ugpQ [b3449]

2947. prot_P11349_exchange
   → prot_P11349  (cytosol)
   Genes: narH [b1225]

2948. prot_P11350_exchange
   → prot_P11350  (cytosol)
   Genes: narI [b1227]

2949. prot_P11446_exchange
   → prot_P11446  (cytosol)
   Genes: argC [b3958]

2950. prot_P11447_exchange
   → prot_P11447  (cytosol)
   Genes: argH [b3960]

2951. prot_P11454_exchange
   → prot_P11454  (cytosol)
   Genes: entF [b0586]

2952. prot_P11458_exchange
   → prot_P11458  (cytosol)
   Genes: nadA [b0750]

2953. prot_P11553_exchange
   → prot_P11553  (cytosol)
   Genes: fucK [b2803]

2954. L-fuculokinase (No1)
   ATP + L-fuculose + 4.4803e-06 prot_P11553 → H+ + ADP + L-Fuculose 1-phosphate  (cytosol)
   Genes: fucK [b2803]

2955. prot_P11868_exchange
   → prot_P11868  (cytosol)
   Genes: tdcD [b3115]

2956. prot_P11880_exchange
   → prot_P11880  (cytosol)
   Genes: murF [b0086]

2957. prot_P11988_exchange
   → prot_P11988  (cytosol)
   Genes: bglB [b3721]

2958. prot_P12008_exchange
   → prot_P12008  (cytosol)
   Genes: aroC [b2329]

2959. prot_P12281_exchange
   → prot_P12281  (cytosol)
   Genes: moeA [b0827]

2960. prot_P12282_exchange
   → prot_P12282  (cytosol)
   Genes: moeB [b0826]

2961. prot_P12758_exchange
   → prot_P12758  (cytosol)
   Genes: udp [b3831]

2962. prot_P12995_exchange
   → prot_P12995  (cytosol)
   Genes: bioA [b0774]

2963. prot_P12996_exchange
   → prot_P12996  (cytosol)
   Genes: bioB [b0775]

2964. prot_P12998_exchange
   → prot_P12998  (cytosol)
   Genes: bioF [b0776]

2965. prot_P12999_exchange
   → prot_P12999  (cytosol)
   Genes: bioC [b0777]

2966. prot_P13000_exchange
   → prot_P13000  (cytosol)
   Genes: bioD [b0778]

2967. prot_P13001_exchange
   → prot_P13001  (cytosol)
   Genes: bioH [b3412]

2968. prot_P13009_exchange
   → prot_P13009  (cytosol)
   Genes: metH [b4019]

2969. prot_P13016_exchange
   → prot_P13016  (cytosol)
   Genes: ampD [b0110]

2970. N-Acetyl-D-glucosamine(anhydrous)N-Acetylmuramyl-tripeptide amidase (No1)
   N-Acetyl-D-glucosamine(anhydrous)N-Acetylmuramyl-tripeptide + H2O + 0.00090941 prot_P13016 → N-Acetyl-D-glucosamine(anhydrous)N-Acetylmuramic acid + L-alanine-D-glutamate-meso-2,6-diaminoheptanedioate  (cytosol)
   Genes: ampD [b0110]

2971. N-Acetyl-D-glucosamine(anhydrous)N-Acetylmuramyl beta -1,4-N-acetylglucosaminidase (No1)
   H2O + N-Acetyl-D-glucosamine(anhydrous)N-Acetylmuramic acid + 2.7024e-06 prot_P75949 → N-Acetyl-D-glucosamine + 1,6-anhydrous-N-Acetylmuramate  (cytosol)
   Genes: nagZ [b1107]

2972. N-acetylglucosamine kinase (No1)
   ATP + N-Acetyl-D-glucosamine + 4.2735e-06 prot_P75959 → H+ + N-Acetyl-D-glucosamine 6-phosphate + ADP  (cytosol)
   Genes: nagK [b1119]

2973. 1,6-anhydrous-N-Acetylmuramate kinase (No1)
   ATP + H2O + 1,6-anhydrous-N-Acetylmuramate + 3.9683e-08 prot_P77570 → H+ + N-acetylmuramate 6-phosphate + ADP  (cytosol)
   Genes: anmK [b1640]

2974. N-acetylmuramate 6-phosphate hydrolase (No1)
   N-acetylmuramate 6-phosphate + H2O + 4.8733e-05 prot_P76535 → N-Acetyl-D-glucosamine 6-phosphate + D-Lactate  (cytosol)
   Genes: murQ [b2428]

2975. N-Acetyl-D-glucosamine(anhydrous)N-Acetylmuramyl-tetrapeptide amidase (No1)
   N-Acetyl-D-glucosamine(anhydrous)N-Acetylmuramyl-tetrapeptide + H2O + 0.00090941 prot_P13016 → L-alanine-D-glutamate-meso-2,6-diaminoheptanedioate-D-alanine + N-Acetyl-D-glucosamine(anhydrous)N-Acetylmuramic acid  (cytosol)
   Genes: ampD [b0110]

2976. Tetrapeptide L,D-carboxypeptidase (No1)
   L-alanine-D-glutamate-meso-2,6-diaminoheptanedioate-D-alanine + H2O + 1.7361e-06 prot_P76008 → D-Alanine + L-alanine-D-glutamate-meso-2,6-diaminoheptanedioate  (cytosol)
   Genes: ldcA [b1192]

2977. Anhydrous-N-Acetylmuramyl-tripeptide amidase (No1)
   1,6-anhydrous-N-Acetylmuramyl-tripeptide + H2O + 0.00090941 prot_P13016 → 1,6-anhydrous-N-Acetylmuramate + L-alanine-D-glutamate-meso-2,6-diaminoheptanedioate  (cytosol)
   Genes: ampD [b0110]

2978. Anhydrous-N-Acetylmuramyl-tetrapeptide amidase (No1)
   1,6-anhydrous-N-Acetylmuramyl-tetrapeptide + H2O + 0.00090941 prot_P13016 → L-alanine-D-glutamate-meso-2,6-diaminoheptanedioate-D-alanine + 1,6-anhydrous-N-Acetylmuramate  (cytosol)
   Genes: ampD [b0110]

2979. prot_P13029_exchange
   → prot_P13029  (cytosol)
   Genes: katG [b3942]

2980. prot_P13033_exchange
   → prot_P13033  (cytosol)
   Genes: glpB [b2242]

2981. prot_P13035_exchange
   → prot_P13035  (cytosol)
   Genes: glpD [b3426]

2982. prot_P13482_exchange
   → prot_P13482  (cytosol)
   Genes: treA [b1197]

2983. prot_P14081_exchange
   → prot_P14081  (cytosol)
   Genes: selB [b3590]

2984. prot_P14175_exchange
   → prot_P14175  (cytosol)
   Genes: proV [b2677]

2985. prot_P14176_exchange
   → prot_P14176  (cytosol)
   Genes: proW [b2678]

2986. prot_P14407_exchange
   → prot_P14407  (cytosol)
   Genes: fumB [b4122]

2987. D(-)-tartrate dehydratase (No1)
   D-tartrate + 1.4029e-05 prot_P14407 → H2O + Oxaloacetate  (cytosol)
   Genes: fumB [b4122]

2988. prot_P14900_exchange
   → prot_P14900  (cytosol)
   Genes: murD [b0088]

2989. prot_P15028_exchange
   → prot_P15028  (cytosol)
   Genes: fecB [b4290]

2990. Iron transport from ferric-dicitrate via ABC system (periplasm) (No1)
   ATP [cytosol] + H2O [cytosol] + Fe(III)dicitrate [periplasm] + 9.7466e-07 prot_P15028 [cytosol] + 9.7466e-07 prot_P15029 [cytosol] + 9.7466e-07 prot_P15030 [cytosol] + 9.7466e-07 prot_P15031 [cytosol] → H+ [cytosol] + ADP [cytosol] + Phosphate [cytosol] + Fe3+ [cytosol] + 2 Citrate [cytosol]
   Genes: fecC [b4289] and fecE [b4287] and fecD [b4288] and fecB [b4290]

2991. prot_P15029_exchange
   → prot_P15029  (cytosol)
   Genes: fecD [b4288]

2992. prot_P15030_exchange
   → prot_P15030  (cytosol)
   Genes: fecC [b4289]

2993. prot_P15031_exchange
   → prot_P15031  (cytosol)
   Genes: fecE [b4287]

2994. prot_P15042_exchange
   → prot_P15042  (cytosol)
   Genes: ligA [b2411]

2995. prot_P15047_exchange
   → prot_P15047  (cytosol)
   Genes: entA [b0596]

2996. prot_P15067_exchange
   → prot_P15067  (cytosol)
   Genes: glgX [b3431]

2997. prot_P15254_exchange
   → prot_P15254  (cytosol)
   Genes: purL [b2557]

2998. prot_P15288_exchange
   → prot_P15288  (cytosol)
   Genes: pepD [b0237]

2999. L-alanyl-gamma-L-glutamate peptidase (No1)
   H2O + L-alanine-L-glutamate + 2.193e-07 prot_P15288 → L-Glutamate + L-Alanine  (cytosol)
   Genes: pepD [b0237]

3000. prot_P15639_exchange
   → prot_P15639  (cytosol)
   Genes: purH [b4006]

3001. prot_P15640_exchange
   → prot_P15640  (cytosol)
   Genes: purD [b4005]

3002. prot_P15723_exchange
   → prot_P15723  (cytosol)
   Genes: dgt [b0160]

3003. Nucleoside triphosphate tripolyhydrolase (No1)
   H2O + GTP + 6.9444e-08 prot_P15723 → Inorganic triphosphate + Guanosine  (cytosol)
   Genes: dgt [b0160]

3004. prot_P15770_exchange
   → prot_P15770  (cytosol)
   Genes: aroE [b3281]

3005. prot_P15877_exchange
   → prot_P15877  (cytosol)
   Genes: gcd [b0124]

3006. prot_P15977_exchange
   → prot_P15977  (cytosol)
   Genes: malQ [b3416]

3007. prot_P16095_exchange
   → prot_P16095  (cytosol)
   Genes: sdaA [b1814]

3008. prot_P16429_exchange
   → prot_P16429  (cytosol)
   Genes: hycC [b2723]

3009. prot_P16430_exchange
   → prot_P16430  (cytosol)
   Genes: hycD [b2722]

3010. prot_P16431_exchange
   → prot_P16431  (cytosol)
   Genes: hycE [b2721]

3011. prot_P16432_exchange
   → prot_P16432  (cytosol)
   Genes: hycF [b2720]

3012. prot_P16433_exchange
   → prot_P16433  (cytosol)
   Genes: hycG [b2719]

3013. prot_P16456_exchange
   → prot_P16456  (cytosol)
   Genes: selD [b1764]

3014. Selenophosphate synthase (No1)
   ATP + H2O + Selenide + 1.5533e-05 prot_P16456 → Phosphate + AMP C10H12N5O7P + Selenophosphate  (cytosol)
   Genes: selD [b1764]

3015. prot_P16676_exchange
   → prot_P16676  (cytosol)
   Genes: cysA [b2422]

3016. prot_P16677_exchange
   → prot_P16677  (cytosol)
   Genes: phnC [b4106]

3017. prot_P16679_exchange
   → prot_P16679  (cytosol)
   Genes: phnL [b4096]

3018. prot_P16682_exchange
   → prot_P16682  (cytosol)
   Genes: phnD [b4105]

3019. prot_P16685_exchange
   → prot_P16685  (cytosol)
   Genes: phnG [b4101]

3020. prot_P16686_exchange
   → prot_P16686  (cytosol)
   Genes: phnH [b4100]

3021. prot_P16687_exchange
   → prot_P16687  (cytosol)
   Genes: phnI [b4099]

3022. prot_P16688_exchange
   → prot_P16688  (cytosol)
   Genes: phnJ [b4098]

3023. prot_P16689_exchange
   → prot_P16689  (cytosol)
   Genes: phnM [b4095]

3024. prot_P16690_exchange
   → prot_P16690  (cytosol)
   Genes: phnN [b4094]